Rhodopseudomonas palustris CGA009 (jmcamza/biotech-strains-gems): Anaplerotic Reactions
Organism: Rhodopseudomonas palustris CGA009
7 reactions and 8 genes.
The model file names no subsystems; reactions are grouped by the subsystem or pathway that their identifiers have in BiGG, VMH, KEGG or MetaCyc, so a group may be only a fragment of its pathway.

- Isocitrate -> Glyoxylate + Succinate in the cytosol. Isocitrate lyase (EC 4.1.3.1), encoded by I8G32_RS22665 [WP_011159928_1].
- Acetyl-CoA + Glyoxylate + H2O -> CoA + H+ + L-Malate in the cytosol. Malate synthase (EC 2.3.3.9), encoded by I8G32_RS21735 [WP_011159751_1].
- L-Malate + NADP+ -> CO2 + NADPH + Pyruvate in the cytosol. Malic enzyme (NADP) (EC 1.1.1.40), encoded by I8G32_RS15640 [WP_042441152_1].
- H2O + Diphosphate -> H+ + 2 Phosphate in the cytosol. Inorganic diphosphatase (EC 3.6.1.1), encoded by ppa [WP_011155979_1] or surE [WP_011158392_1] or I8G32_RS11245 [WP_012495744_1].
- H2O + Inorganic triphosphate -> H+ + Phosphate + Diphosphate in the cytosol. Inorganic triphosphatase (EC 3.6.1.25), encoded by surE [WP_011158392_1] or I8G32_RS11245 [WP_012495744_1].
- CO2 + H2O + Phosphoenolpyruvate -> H+ + Oxaloacetate + Phosphate in the cytosol. Phosphoenolpyruvate carboxylase (EC 4.1.1.31), encoded by ppc [WP_011157278_1].
- ATP + Oxaloacetate -> ADP + CO2 + Phosphoenolpyruvate in the cytosol. Phosphoenolpyruvate carboxykinase (EC 4.1.1.49), encoded by I8G32_RS01865 [WP_011155928_1].